Pathway: Nitrotoluene degradation - Enterobacter kobei DSM 13645
KEGG pathway ekb00633
Organism: Enterobacter kobei DSM 13645 (Prokaryotes > Bacteria > Enterobacteria > Enterobacter)
Projected from a reference pathway through KEGG orthologs, so not all of it need apply to this organism.
Only part of this genome's gene assignments is listed here.
Class: Metabolism > Xenobiotics biodegradation and metabolism

Reactions:
- Trinitrotoluene => 4-Hydroxylamino-2,6-dinitrotoluene. Trinitrotoluene + 2 NADPH + 2 H+ <=> 4-Hydroxylamino-2,6-dinitrotoluene + 2 NADP+ + H2O (R08014, EC 1.-.-.-). Catalysed by nitroreductase / dihydropteridine reductase: BFV64_05530.
- Trinitrotoluene => 4-Hydroxylamino-2,6-dinitrotoluene. Trinitrotoluene + 2 NADH + 2 H+ <=> 4-Hydroxylamino-2,6-dinitrotoluene + 2 NAD+ + H2O (R08017, EC 1.-.-.-). Catalysed by nitroreductase / dihydropteridine reductase: BFV64_05530.
- Trinitrotoluene => 2-Hydroxylamino-4,6-dinitrotoluene. Trinitrotoluene + 2 NADH + 2 H+ <=> 2-Hydroxylamino-4,6-dinitrotoluene + 2 NAD+ + H2O (R08042, EC 1.-.-.-). Catalysed by nitroreductase / dihydropteridine reductase: BFV64_05530.
